Jamshidi2007 - Genome-scale metabolic network of Mycobacterium tuberculosis (iNJ661) (BioModels BIOMD0000001095): genome-scale metabolic model of Mycobacterium tuberculosis
Publication: PMID 17555602
Jamshidi2007 - Genome-scale metabolic network of Mycobacterium tuberculosis (iNJ661)
This model is described in the article:
Investigating the metabolic capabilities of Mycobacterium tuberculosis H37Rv using the in silico strain iNJ661 and proposing alternative drug targets.
BACKGROUND: Mycobacterium tuberculosis continues to be a major pathogen in the third world, killing almost 2 million people a year by the most recent estimates. Even in industrialized countries, the emergence of multi-drug resistant (MDR) strains of tuberculosis hails the need to develop additional medications for treatment. Many of the drugs used for treatment of tuberculosis target metabolic enzymes. Genome-scale models can be used for analysis, discovery, and as hypothesis generating tools, which will hopefully assist the rational drug development process. These models need to be able to assimilate data from large datasets and analyze them. RESULTS: We completed a bottom up reconstruction of the metabolic network of Mycobacterium tuberculosis H37Rv. This functional in silico bacterium, iNJ661, contains 661 genes and 939 reactions and can produce many of the complex compounds characteristic to tuberculosis, such as mycolic acids and mycocerosates. We grew this bacterium in silico on various media, analyzed the model in the context of multiple high-throughput data sets, and finally we analyzed the network in an 'unbiased' manner by calculating the Hard Coupled Reaction (HCR) sets, groups of reactions that are forced to operate in unison due to mass conservation and connectivity constraints. CONCLUSION: Although we observed growth rates comparable to experimental observations (doubling times ranging from about 12 to 24 hours) in different media, comparisons of gene essentiali

The model has 1025 reactions, 826 metabolites and 661 genes. Metabolites by compartment: cytosol 740, extraorganism 86.

Subsystems (reactions, genes):
- Reactions with no subsystem: 838, 589
- Transport reactions: 100, 72
- Exchange and demand reactions: 87, 0

Biomass reaction biomass composition for Mycobacterium tuberculosis (v 0.1) - 60 atp: 0.001681 acyl phosphatidylinositol mannoside (tuberculosis) + 0.001488 acyl phosphatidylinositol mannoside di-mannose (tuberculosis) + 0.001335 acyl phosphatidylinositol mannoside tri-mannose (tuberculosis) + 0.001211 acyl phosphatidylinositol mannoside tetra-mannose (tuberculosis) + 0.001274 di-acyl phosphatidylinositol mannoside di-mannose (tuberculosis) + 0.002076 phosphatidylinositol mannoside (tuberculosis) + 0.00179 phosphatidylinositol mannoside di-mannose (tuberculosis) + 0.001573 phosphatidylinositol mannoside tri-mannose (tuberculosis) + 0.001403 phosphatidylinositol mannoside tetra-mannose (tuberculosis) + 0.001266 phosphatidylinositol mannoside penta-mannose (tuberculosis) + 0.001154 phosphatidylinositol mannoside hexa-mannose (tuberculosis) + 0.230181 N-Acetyl-D-glucosamine 1-phosphate + 0.405957 L-Alanine + 0.139026 AMP + 0.000731 arabinan-arabinofuranose-galactofuranosyl(30)-rhamanosyl-N-acetylglucosamyl-undecaprenyl diphosphate (M tb) + 0.015676 Arachidic acid + 0.120416 L-Arginine + 0.047699 L-Asparagine + 0.120308 L-Aspartate + 60 ATP + 0.005859 cardiolipin (dihexadecanoyl, dimethylstearoyl) + 0.250951 CMP + 0.022 L-Cysteine + 0.003492 dAMP + 0.006663 dCMP + 0.006659 dGMP + 0.003653 dTMP + 0.001498 iron(III) chelated carboxymycobactin T (R=8 carbon, final carbon is carboxyl group) + 0.055474 D-Galactose + 0.163152 D-Glucose + 0.05812 L-Glutamine + 0.090007 L-Glutamate + 0.335808 Glycine + 0.025359 Glycerol + 0.243651 GMP + 60 H2O + 0.235152 Hexadecanoate (n-C16:0) + 0.01094 Hexadecenoate (n-C16:1) + 0.058352 hexacosanoate (n-C26:0) + 0.040617 L-Histidine + 0.087731 L-Isoleucine + 0.003338 keto mycolate (2 cyclopropanated rings) + 0.204706 L-Leucine + 0.03909 L-Lysine + 0.095065 D-Mannose + 0.00784 methyl behenic acid + 0.001402 mycobactin S + 0.034889 L-Methionine + 0.001184 phenolic glycolipid (Mtb) + 0.003291 keto mycolate (1 cyclopropanated rings) + 0.003365 methoxy mycolate (1 cyclopropanated ring) + 0.095802 10-methylstearic acid + 0.011003 mycolate (2 cyclopropanated rings) + 0.034837 octadecanoate (n-C18:0) + 0.009849 octadecenoate (n-C18:1) + 0.006798 1,2-sn-glycerol 3-phosphate + 0.00724 1,2-dihexadecanoyl-sn-glycerol 3-phosphate + 0.006407 1,2-sn-glycerol 3-phosphate + 0.001251 penta-acyl trehalose + 0.000273 phthiocerol dimycocerosate A (Mtb) + 0.004061 phosphatidylethanolamine (dihexadecanoyl, n-C16:0) + 0.01885 peptidoglycan subunit (for Mycobacterium tuberculosis) + 0.01885 peptidoglycan subunit (for Mycobacterium tuberculosis) + 0.00613 Phosphatidylglycerol (hexadecanoyl, methylstearoyl) + 0.006487 Phosphatidylglycerol (dihexadecanoyl, n-C16:0) + 0.00581 Phosphatidylglycerol (dimethylstearoyl, C19:0) + 0.006453 phenol palmitic acid + 0.048102 L-Phenylalanine + 0.000263 phenol phthiocerol dimycocerosate (Mtb) + 0.138034 L-Proline + 0.021723 D-Ribose + 0.143397 L-Serine + 0.001137 sulfonated tetra-acyl trehalose + 0.001176 tetra-acyl trehalose + 0.135712 L-Threonine + 0.001106 tetramycolyl hexaarabinoside (tdm1 + tdm2 +tre) (Mtb) + 0.0011 tetramycolyl hexaarabinoside (tdm1 + tdm3 + tre) (Mtb) + 0.001104 tetramycolyl hexaarabinoside (tdm1 + tdm4 + tre) (Mtb) + 0.001097 tetramycolyl hexaarabinoside (tdm2 + tdm3 + tre) (Mtb) + 0.006491 alpha,alpha'-Trehalose 6-phosphate + 0.00797 Trehalose + 0.006474 trehalose 2 sulfate + 0.020124 L-Tryptophan + 0.012193 tetradecanoate (n-C14:0) + 0.031756 L-Tyrosine + 0.001008 Undecaprenyl-diphospho-N-acetylmuramoyl-(N-acetylglucosamine)-L-alanyl-D-glutamyl-L-lysyl-D-alanyl-D-alanine + 0.001008 Undecaprenyl-diphospho-N-acetylmuramoyl-(N-acetylglucosamine)-L-alanyl-gamma-D-glutamyl-L-lysyl-D-alanyl-D-alanine + 0.000986 Undecaprenyl-diphospho-N-acetylmuramoyl-(N-acetylglucosamine)-L-ala-D-glu-meso-2,6-diaminopimeloyl-D-ala-D-ala + 0.002793 UDP-N-acetylmuramate + 0.000977 Undecaprenyl-diphospho-N-glycolylmuramoyl-(N-acetylglucosamine)-L-ala-D-glu-meso-2,6-diaminopimeloyl-D-ala-D-ala + 0.131604 UMP + 0.205827 L-Valine => 60 ADP + 60 H+ + 60 Phosphate